Gut microbiome atlas model msp_0419: Aminoacyl-tRNA biosynthesis
Organism: Bifidobacterium bifidum (metagenomic species pangenome msp_0419)
17 reactions.
The model file names no subsystems; reactions are grouped by the subsystem or pathway that their identifiers have in BiGG, VMH, KEGG or MetaCyc, so a group may be only a fragment of its pathway.

- ATP + H+ + L-Tyrosine + tRNA(Tyr) => PPi + AMP + L-Tyrosyl-tRNA(Tyr) in the cytosol. L-Tyrosine:tRNA(Tyr) ligase (AMP-forming) (EC 6.1.1.1), no gene assigned.
- ATP + L-Alanine + H+ + tRNA(Ala) => PPi + AMP + L-Alanyl-tRNA in the cytosol. L-Alanine:tRNA(Ala) ligase (AMP-forming) (EC 6.1.1.7), no gene assigned.
- ATP + L-Arginine + H+ + tRNA(Arg) => PPi + AMP + L-Arginyl-tRNA in the cytosol. L-Arginine:tRNA(Arg) ligase (AMP-forming) (EC 6.1.1.19), no gene assigned.
- ATP + H+ + L-Cysteine + tRNA(Cys) => PPi + AMP + L-Cysteinyl-tRNA(Cys) in the cytosol. L-Cysteine:tRNA(Cys) ligase (AMP-forming) (EC 6.1.1.16), no gene assigned.
- ATP + L-Glutamine + H+ + tRNA(Gln) => PPi + AMP + Gln-tRNA(Gln) in the cytosol. L-Glutamine:tRNA(Gln) ligase (AMP-forming) (EC 6.1.1.18), no gene assigned.
- ATP + Glycine + H+ + tRNA(Gly) => PPi + AMP + Glycyl-tRNA(Gly) in the cytosol. Glycine:tRNA(Gly) ligase (AMP-forming) (EC 6.1.1.14), no gene assigned.
- ATP + H+ + L-Histidine + tRNA(His) => PPi + AMP + L-Histidyl-tRNA(His) in the cytosol. L-Histidine:tRNA(His) ligase (AMP-forming) (EC 6.1.1.21), no gene assigned.
- ATP + H+ + L-Isoleucine + tRNA(Ile) => PPi + AMP + L-Isoleucyl-tRNA(Ile) in the cytosol. L-Isoleucine:tRNA(Ile) ligase (AMP-forming) (EC 6.1.1.5), no gene assigned.
- ATP + H+ + L-Leucine + tRNA(Leu) => PPi + AMP + L-Leucyl-tRNA in the cytosol. L-Leucine:tRNA(Leu) ligase (AMP-forming) (EC 6.1.1.4), no gene assigned.
- ATP + L-Methionine + H+ + tRNA(Met) => PPi + AMP + L-Methionyl-tRNA in the cytosol. L-Methionine:tRNAMet ligase (AMP-forming) (EC 6.1.1.10), no gene assigned.
- ATP + L-Phenylalanine + H+ + tRNA(Phe) => PPi + AMP + L-Phenylalanyl-tRNA(Phe) in the cytosol. L-Phenylalanine:tRNA(Ala) ligase (AMP-forming) (EC 6.1.1.20), no gene assigned.
- ATP + H+ + L-Proline + tRNA(Pro) => PPi + AMP + L-Prolyl-tRNA(Pro) in the cytosol. L-Proline:tRNA(Pro) ligase (AMP-forming) (EC 6.1.1.15), no gene assigned.
- ATP + L-Serine + tRNA(Ser) => PPi + AMP + L-Seryl-tRNA(Ser) in the cytosol. L-Serine:tRNA(Ser) ligase (AMP-forming) (EC 6.1.1.11), no gene assigned.
- ATP + L-Threonine + tRNA(Thr) => PPi + AMP + L-Threonyl-tRNA(Thr) in the cytosol. L-Threonine:tRNA(Thr) ligase (AMP-forming) (EC 6.1.1.3), no gene assigned.
- ATP + L-Tryptophan + H+ + tRNA(Trp) => PPi + AMP + L-Tryptophanyl-tRNA(Trp) in the cytosol. L-Tryptophan -tRNA(Trp) ligase (AMP-forming) (EC 6.1.1.2), no gene assigned.
- ATP + H+ + L-Valine + tRNA(Val) => PPi + AMP + L-Valyl-tRNA(Val) in the cytosol. L-Valine:tRNAVal ligase (AMP-forming) (EC 6.1.1.9), no gene assigned.
- ATP + L-Aspartate + H+ + tRNA(Asp) => PPi + AMP + L-Aspartyl-tRNA(Asp) in the cytosol. L-Aspartate:tRNA(Asp) ligase (AMP-forming) (EC 6.1.1.12, 6.1.1.23), no gene assigned.